zhow (y1zh2/the-GEM-of-Kosakonia): Nucleotide Salvage Pathway
Organism: an organism or community that the file does not name
142 reactions and 116 genes.
The model file names no subsystems; reactions are grouped by the subsystem or pathway that their identifiers have in BiGG, VMH, KEGG or MetaCyc, so a group may be only a fragment of its pathway.

1. 2',3'-cyclic-nucleotide phosphodiesterase (UMP) (periplasm) (23PDE2pp), EC 3.1.4.16
   2',3'-Cyclic UMP + H2O => 3 UMP + H+  (periplasm)
   Genes: orf03853
   Rhea 27878, 27879; KEGG R03538; MetaNetX MNXR94723

2. 3'-nucleotidase (UMP) (periplasm) (3NTD2pp), EC 3.1.3.6
   3 UMP + H2O => Phosphate + Uridine  (periplasm)
   Genes: orf03367 or orf03853
   Rhea 27890, 27891; KEGG R01877; MetaNetX MNXR94932

3. 2',3'-cyclic-nucleotide phosphodiesterase (CMP) (periplasm) (23PDE4pp), EC 3.1.4.16
   2',3'-Cyclic CMP + H2O => 3 CMP + H+  (periplasm)
   Genes: orf03853
   Rhea 27882, 27883; KEGG R03929; MetaNetX MNXR94724

4. 3'-nucleotidase (CMP) (periplasm) (3NTD4pp), EC 3.1.3.6
   3 CMP + H2O => Cytidine + Phosphate  (periplasm)
   Genes: orf00828 or orf03367 or orf03853
   Rhea 27894, 27895; KEGG R02370; MetaNetX MNXR94934

5. 2',3'-cyclic-nucleotide phosphodiesterase (AMP) (periplasm) (23PDE7pp), EC 3.1.4.16
   2',3'-Cyclic AMP + H2O => 3 AMP + H+  (periplasm)
   Genes: orf03853
   Rhea 27886, 27887; KEGG R03537; MetaNetX MNXR94722

6. 3'-nucleotidase (AMP) (periplasm) (3NTD7pp), EC 3.1.3.6
   3 AMP + H2O => Adenosine + Phosphate  (periplasm)
   Genes: orf00828 or orf03367 or orf03853
   Rhea 27898, 27899; KEGG R01562; MetaNetX MNXR94935

7. 2',3'-cyclic-nucleotide phosphodiesterase (GMP) (periplasm) (23PDE9pp), EC 3.1.4.16
   2',3'-Cyclic GMP + H2O => Guanosine 3 phosphate + H+  (periplasm)
   Genes: orf03853
   Rhea 27858, 27859; KEGG R05135; MetaNetX MNXR94725

8. 3'-nucleotidase (GMP) (periplasm) (3NTD9pp), EC 3.1.3.6
   Guanosine 3 phosphate + H2O => Guanosine + Phosphate  (periplasm)
   Genes: orf03367 or orf03853
   Rhea 27862, 27863; KEGG R02148; MetaNetX MNXR94936

9. Adenylate kinase (ADK1), EC 2.7.4.3
   AMP + ATP <=> 2 ADP  (cytosol)
   Genes: orf03224
   Rhea 12973, 12974; KEGG R00127; MetaNetX MNXR95450

10. Adentylate kinase (GTP) (ADK3), EC 2.7.4.10, 2.7.4.4
   AMP + GTP <=> ADP + GDP  (cytosol)
   Genes: orf03224
   Rhea 29863, 29864; MetaNetX MNXR95452

11. Adenylate cyclase (ADNCYC), EC 4.6.1.1
   ATP => CAMP + Diphosphate  (cytosol)
   Genes: orf00579 or orf01546 or orf04130
   Rhea 15389, 15390; KEGG R00089; MetaNetX MNXR95444

12. 3',5'-cyclic-nucleotide phosphodiesterase (PDE1), EC 3.1.4.17, 3.1.4.53
   CAMP + H2O => AMP + H+  (cytosol)
   Genes: orf00595 or orf02571 or orf03741 or orf03985
   Rhea 25277, 25278; KEGG R00191; MetaNetX MNXR95886

13. ADPribose diphosphatase (ADPRDP), EC 3.6.1.13
   ADPribose + H2O => AMP + 2 H+ + Alpha-D-Ribose 5-phosphate  (cytosol)
   Genes: orf00319 or orf00593
   MetaNetX MNXR95480

14. AMP nucleosidase (AMPN), EC 3.2.2.4
   AMP + H2O => Adenine + Alpha-D-Ribose 5-phosphate  (cytosol)
   Genes: orf01639
   MetaNetX MNXR95827

15. Adenine phosphoribosyltransferase (ADPT), EC 2.4.2.7, 2.4.2.8
   Adenine + 5-Phospho-alpha-D-ribose 1-diphosphate => AMP + Diphosphate  (cytosol)
   Genes: orf03229
   Rhea 16609, 16610; KEGG R00190; MetaNetX MNXR95482

16. Purine-nucleoside phosphorylase (Adenosine) (PUNP1), EC 2.4.2.1
   Adenosine + Phosphate <=> Adenine + Alpha-D-Ribose 1-phosphate  (cytosol)
   Genes: orf03050 or orf03675
   Rhea 27642, 27643; KEGG R01561; MetaNetX MNXR103343

17. Purine-nucleoside phosphorylase (Deoxyadenosine) (PUNP2), EC 2.4.2.1
   Deoxyadenosine + Phosphate <=> 2-Deoxy-D-ribose 1-phosphate + Adenine  (cytosol)
   Genes: orf03675
   Rhea 27742, 27743; KEGG R02557; MetaNetX MNXR103344

18. Deoxyuridine phosphorylase (DURIPP), EC 2.4.2.1, 2.4.2.2, 2.4.2.3, 2.4.2.4
   Deoxyuridine + Phosphate <=> 2-Deoxy-D-ribose 1-phosphate + Uracil  (cytosol)
   Genes: orf03675 or orf03677
   Rhea 22824, 22825; KEGG R02484; MetaNetX MNXR97818

19. Purine-nucleoside phosphorylase (Deoxyguanosine) (PUNP4), EC 2.4.2.1, 2.4.2.4
   Deoxyguanosine + Phosphate <=> 2-Deoxy-D-ribose 1-phosphate + Guanine  (cytosol)
   Genes: orf03675
   Rhea 27738, 27739; KEGG R01969; MetaNetX MNXR103346

20. Purine-nucleoside phosphorylase (Deoxyinosine) (PUNP6), EC 2.4.2.1, 2.4.2.4
   Deoxyinosine + Phosphate <=> 2-Deoxy-D-ribose 1-phosphate + Hypoxanthine  (cytosol)
   Genes: orf03675
   Rhea 27750, 27751; KEGG R02748; MetaNetX MNXR103348

21. Thymidine phosphorylase (TMDPP), EC 2.4.2.2, 2.4.2.4
   Phosphate + Thymidine <=> 2-Deoxy-D-ribose 1-phosphate + Thymine  (cytosol)
   Genes: orf03677
   Rhea 16037, 16038; KEGG R01570; MetaNetX MNXR104887

22. Hypoxanthine dehydrogenase (HXAND), EC 1.17.1.4
   H2O + Hypoxanthine + NAD+ => H+ + NADH + Xanthine  (cytosol)
   Genes: orf01263 or orf01324 or orf03396 or (orf01263 and orf03395) or (orf03395 and orf03396) or (orf01263 and orf01264 and orf03395)
   Rhea 24670, 24671; KEGG R01768; MetaNetX MNXR100747

23. Xanthine dehydrogenase (XAND), EC 1.17.1.4
   H2O + NAD+ + Xanthine => H+ + NADH + Urate  (cytosol)
   Genes: orf01263 or orf01324 or orf03396 or (orf01263 and orf03395) or (orf03395 and orf03396) or (orf01263 and orf01264 and orf03395)
   Rhea 16669, 16670; KEGG R02103; MetaNetX MNXR105225

24. Xanthine phosphoribosyltransferase (XPPT), EC 2.4.2.22, 2.4.2.8
   5-Phospho-alpha-D-ribose 1-diphosphate + Xanthine => Diphosphate + Xanthosine 5'-phosphate  (cytosol)
   Genes: orf03417
   Rhea 10800, 10801; KEGG R02142; MetaNetX MNXR105243

25. 5'-nucleotidase (XMP) (NTD10), EC 3.1.3.5
   H2O + Xanthosine 5'-phosphate => Phosphate + Xanthosine  (cytosol)
   Genes: orf00828 or orf01491 or orf03951
   Rhea 28530, 28531; KEGG R02719; MetaNetX MNXR102029

26. Xanthosine hydrolase (XTSNH), EC 3.2.2.1
   H2O + Xanthosine => D-Ribose + Xanthine  (cytosol)
   Genes: orf03636
   Rhea 27994, 27995; KEGG R02143; MetaNetX MNXR105245

27. Hypoxanthine phosphoribosyltransferase (Hypoxanthine) (HXPRT), EC 2.4.2.8
   Hypoxanthine + 5-Phospho-alpha-D-ribose 1-diphosphate => IMP + Diphosphate  (cytosol)
   Genes: orf03417 or orf03553
   Rhea 17973, 17974; KEGG R01132; MetaNetX MNXR100752

28. 5'-nucleotidase (IMP) (NTD11), EC 3.1.3.5, 3.1.3.99
   H2O + IMP => Inosine + Phosphate  (cytosol)
   Genes: orf00317 or orf00828 or orf01491
   Rhea 27718, 27719; KEGG R01126; MetaNetX MNXR102030

29. Inosine hydrolase (INSH), EC 3.2.2.1, 3.2.2.2, 3.2.2.8
   H2O + Inosine => Hypoxanthine + D-Ribose  (cytosol)
   Genes: orf03636
   Rhea 16657, 16658; KEGG R01770; MetaNetX MNXR100844

30. Purine-nucleoside phosphorylase (Inosine) (PUNP5), EC 2.4.2.1, 2.4.2.15
   Inosine + Phosphate <=> Hypoxanthine + Alpha-D-Ribose 1-phosphate  (cytosol)
   Genes: orf03675
   Rhea 27646, 27647; KEGG R01863; MetaNetX MNXR103347

31. Purine-nucleoside phosphorylase (Guanosine) (PUNP3), EC 2.4.2.1, 2.4.2.15
   Guanosine + Phosphate <=> Guanine + Alpha-D-Ribose 1-phosphate  (cytosol)
   Genes: orf03675
   Rhea 13233, 13234; KEGG R02147; MetaNetX MNXR103345

32. Guanine phosphoribosyltransferase (GUAPRT), EC 2.4.2.22, 2.4.2.7, 2.4.2.8
   Guanine + 5-Phospho-alpha-D-ribose 1-diphosphate => GMP + Diphosphate  (cytosol)
   Genes: orf03417 or orf03553
   Rhea 25424, 25425; KEGG R01229; MetaNetX MNXR100409

33. Guanylate kinase (GMP:ATP) (GK1), EC 2.7.4.8
   ATP + GMP <=> ADP + GDP  (cytosol)
   Genes: orf00084
   Rhea 20780, 20781; KEGG R00332; MetaNetX MNXR100144

34. 5'-nucleotidase (GMP) (NTD9), EC 3.1.3.5
   GMP + H2O => Guanosine + Phosphate  (cytosol)
   Genes: orf00317 or orf00828 or orf01491 or orf03071 or orf03951
   Rhea 27714, 27715; KEGG R01227; MetaNetX MNXR100381

35. Guanosine kinase (GSNK), EC 2.7.1.73
   ATP + Guanosine => ADP + GMP + H+  (cytosol)
   Genes: orf03222
   Rhea 27710, 27711; KEGG R01228; MetaNetX MNXR100432

36. Pyrimidine-nucleoside phosphorylase (uracil) (PYNP2r), EC 2.4.2.2, 2.4.2.3
   Phosphate + Uridine <=> Alpha-D-Ribose 1-phosphate + Uracil  (cytosol)
   Genes: orf04105
   Rhea 24388, 24389; KEGG R01876; MetaNetX MNXR103377

37. Dihydrouracil dehydrogenase (NAD) (DURADx), EC 1.3.1.1
   5,6-dihydrouracil + NAD+ <=> H+ + NADH + Uracil  (cytosol)
   Genes: orf00421
   Rhea 20189, 20190; KEGG R00977; MetaNetX MNXR97816

38. Uracil phosphoribosyltransferase (UPPRT), EC 2.4.2.9
   5-Phospho-alpha-D-ribose 1-diphosphate + Uracil => Diphosphate + UMP  (cytosol)
   Genes: orf01183
   Rhea 13017, 13018; KEGG R00966; MetaNetX MNXR105142

39. 5'-nucleotidase (UMP) (NTD2), EC 3.1.3.5
   H2O + UMP => Phosphate + Uridine  (cytosol)
   Genes: orf00828 or orf01491 or orf03071 or orf03684
   Rhea 29359, 29360; KEGG R00963; MetaNetX MNXR102032

40. Uridine kinase  ATPUridine (URIK1), EC 2.7.1.213, 2.7.1.48
   ATP + Uridine => ADP + H+ + UMP  (cytosol)
   Genes: orf01554
   Rhea 16825, 16826; KEGG R00964; MetaNetX MNXR105162

41. UMP kinase (UMPK), EC 2.7.4.14, 2.7.4.22, 2.7.4.4
   ATP + UMP <=> ADP + UDP  (cytosol)
   Genes: orf02836 or orf03515
   Rhea 24400, 24401; KEGG R00158; MetaNetX MNXR105118

42. Uridine kinase (GTP:Uridine) (URIK2), EC 2.7.1.48
   GTP + Uridine => GDP + H+ + UMP  (cytosol)
   Genes: orf01554
   Rhea 27650, 27651; KEGG R00968; MetaNetX MNXR105163

43. Insosine kinase (INSK), EC 2.7.1.73
   ATP + Inosine => ADP + H+ + IMP  (cytosol)
   Genes: orf03222
   Rhea 21140, 21141; KEGG R01131; MetaNetX MNXR100845

44. Ap4A synthetase (AP4AS), EC 2.7.7
   2 ATP + H+ => P1,P4-Bis(5'-adenosyl) tetraphosphate + Diphosphate  (cytosol)
   Genes: orf00733
   Rhea 34935, 34936; MetaNetX MNXR95858

45. Ap4A hydrolase (AP4AH), EC 3.6.1.41
   P1,P4-Bis(5'-adenosyl) tetraphosphate + H2O => 2 ADP + 2 H+  (cytosol)
   Genes: orf01848 or orf03627
   Rhea 24252, 24253; KEGG R00125; MetaNetX MNXR95856

46. ATP amine hydrolysis (spontaneous) (ATPHs), EC 3.5.4.17, 3.5.4.18
   ATP + H2O + H+ => ITP + Ammonium  (cytosol)
   Genes: none (spontaneous)
   Rhea 13037, 13038; KEGG R00088; MetaNetX MNXR96130

47. Adentylate kinase (ITP) (ADK4)
   AMP + ITP <=> ADP + IDP  (cytosol)
   Genes: orf03224
   Rhea 29867, 29868; MetaNetX MNXR95453

48. Nucleoside-triphosphatase (ITP) (NTP10), EC 3.6.1.5
   H2O + ITP => H+ + IDP + Phosphate  (cytosol)
   Genes: orf03664 or orf03899
   Rhea 28330, 28331; KEGG R00719; MetaNetX MNXR100892

49. Nucleoside triphosphate pyrophosphorylase (itp) (NTPP9), EC 3.6.1.-, 3.6.1.8, 3.6.1.9
   H2O + ITP => H+ + IMP + Diphosphate  (cytosol)
   Genes: orf00683
   Rhea 29399, 29400; KEGG R00720; MetaNetX MNXR102056

50. Cytosine deaminase (CSND), EC 3.5.4.1
   Cytosine + H2O + H+ => Ammonium + Uracil  (cytosol)
   Genes: orf00337 or orf01101
   Rhea 20605, 20606; KEGG R00974; MetaNetX MNXR96927

51. Cytidylate kinase (CMP) (CYTK1), EC 2.7.4.14, 2.7.4.25
   ATP + CMP <=> ADP + CDP  (cytosol)
   Genes: orf02836
   Rhea 11600, 11601; KEGG R00512; MetaNetX MNXR97047

52. CDP phosphohydrolase (CDPPH), EC 3.6.1.5, 3.6.1.6
   CDP + H2O => CMP + H+ + Phosphate  (cytosol)
   Genes: orf00116
   KEGG R00514; MetaNetX MNXR96559

53. Nucleoside-diphosphate kinase (ATP:CDP) (NDPK3), EC 2.7.4.6
   ATP + CDP <=> ADP + CTP  (cytosol)
   Genes: orf01134 or orf03224
   Rhea 25237, 25238; KEGG R00570; MetaNetX MNXR101936

54. Nucleoside-triphosphatase (CTP) (NTP5), EC 3.6.1.15, 3.6.1.5
   CTP + H2O => CDP + H+ + Phosphate  (cytosol)
   Genes: orf00088 or orf03899
   Rhea 29387, 29388; KEGG R00569; MetaNetX MNXR102045

55. Pyruvate kinase(4) (PYK4), EC 2.7.1.40
   CDP + H+ + Phosphoenolpyruvate => CTP + Pyruvate  (cytosol)
   Genes: orf01831
   KEGG R00572; MetaNetX MNXR103373

56. Nucleoside triphosphate pyrophosphorylase (ctp) (NTPP4), EC 3.6.1.65, 3.6.1.8, 3.6.1.9
   CTP + H2O => CMP + H+ + Diphosphate  (cytosol)
   Genes: orf02526 or orf03453
   Rhea 27762, 27763; KEGG R00515; MetaNetX MNXR102053

57. Ribonucleoside triphosphate reductase  CTP (RNTR3), EC 1.17.4.2
   CTP + Reduced thioredoxin => DCTP + H2O + Oxidized thioredoxin  (cytosol)
   Genes: orf00927
   KEGG R02022; MetaNetX MNXR104076

58. DCTP deaminase (DCTPD), EC 3.5.4.13
   DCTP + H2O + H+ => DUTP + Ammonium  (cytosol)
   Genes: orf01555
   Rhea 22680, 22681; KEGG R02325; MetaNetX MNXR97201

59. DUTP diphosphatase (DUTPDP), EC 3.6.1.-, 3.6.1.23, 3.6.1.9
   DUTP + H2O => DUMP + H+ + Diphosphate  (cytosol)
   Genes: orf00092
   Rhea 10248, 10249; KEGG R02100; MetaNetX MNXR97822

60. 5'-nucleotidase (dUMP) (NTD1), EC 3.1.3.5, 3.1.3.89
   DUMP + H2O => Deoxyuridine + Phosphate  (cytosol)
   Genes: orf00828 or orf01391 or orf01491 or orf03684
   Rhea 29355, 29356; KEGG R02102; MetaNetX MNXR102028

61. Deoxyuridine kinase (ATP:Deoxyuridine) (DURIK1), EC 2.7.1.145, 2.7.1.21
   ATP + Deoxyuridine => ADP + DUMP + H+  (cytosol)
   Genes: orf02055
   Rhea 28206, 28207; KEGG R02099; MetaNetX MNXR97817

62. Thymidylate synthase (TMDS), EC 2.1.1.45
   DUMP + 5,10-Methylenetetrahydrofolate => 7,8-Dihydrofolate + DTMP  (cytosol)
   Genes: orf00798
   Rhea 12104, 12105; KEGG R02101; MetaNetX MNXR104889

63. DTMP kinase (DTMPK), EC 2.7.4.12, 2.7.4.13, 2.7.4.9
   ATP + DTMP <=> ADP + DTDP  (cytosol)
   Genes: orf02677
   Rhea 13517, 13518; KEGG R02094; MetaNetX MNXR97804

64. Nucleoside-diphosphate kinase (ATP:dTDP) (NDPK4), EC 2.7.4.6
   ATP + DTDP <=> ADP + DTTP  (cytosol)
   Genes: orf01134 or orf03224
   Rhea 27682, 27683; KEGG R02093; MetaNetX MNXR101937

65. Nucleoside triphosphate pyrophosphorylase (dttp) (NTPP7), EC 3.6.1.19, 3.6.1.9
   DTTP + H2O => DTMP + H+ + Diphosphate  (cytosol)
   Genes: orf00436 or orf03453
   Rhea 28534, 28535; KEGG R11323; MetaNetX MNXR97809

66. 5'-nucleotidase (dTMP) (NTD5), EC 3.1.3.35, 3.1.3.5, 3.1.3.89
   DTMP + H2O => Phosphate + Thymidine  (cytosol)
   Genes: orf00828 or orf01391 or orf01491 or orf03684
   Rhea 11080, 11081; KEGG R01569; MetaNetX MNXR102035

67. Thymidine kinase (ATP:thymidine) (TMDK1), EC 2.7.1.145, 2.7.1.21
   ATP + Thymidine => ADP + DTMP + H+  (cytosol)
   Genes: orf02055
   Rhea 19129, 19130; KEGG R01567; MetaNetX MNXR104885

68. RE2954 (PYK6)
   DTDP + H+ + Phosphoenolpyruvate => DTTP + Pyruvate  (cytosol)
   Genes: orf01831

69. Uridylate kinase (dUMP) (URIDK2r), EC 2.7.4.13, 2.7.4.4, 2.7.4.9
   ATP + DUMP <=> ADP + DUDP  (cytosol)
   Genes: orf03515
   Rhea 30655, 30656; KEGG R02098; MetaNetX MNXR105160

70. Nucleoside-diphosphate kinase (ATP:dUDP) (NDPK6), EC 2.7.4.6
   ATP + DUDP <=> ADP + DUTP  (cytosol)
   Genes: orf01134 or orf03224
   Rhea 28582, 28583; KEGG R02331; MetaNetX MNXR101938

71. Nucleoside-diphosphate kinase (ATP:dCDP) (NDPK7), EC 2.7.4.6
   ATP + DCDP <=> ADP + DCTP  (cytosol)
   Genes: orf01134 or orf03224
   Rhea 27678, 27679; KEGG R02326; MetaNetX MNXR101939

72. Nucleoside triphosphate pyrophosphorylase (dctp) (NTPP3), EC 3.6.1.12, 3.6.1.65, 3.6.1.9
   DCTP + H2O => DCMP + H+ + Diphosphate  (cytosol)
   Genes: orf02526 or orf03453
   Rhea 22636, 22637; KEGG R01668; MetaNetX MNXR97203

73. Cytidylate kinase (dCMP) (CYTK2), EC 2.7.4.13, 2.7.4.14, 2.7.4.25
   ATP + DCMP <=> ADP + DCDP  (cytosol)
   Genes: orf02836
   Rhea 25094, 25095; KEGG R01665; MetaNetX MNXR97053

74. 5'-nucleotidase (dCMP) (NTD3), EC 3.1.3.5, 3.1.3.89
   DCMP + H2O => Deoxycytidine + Phosphate  (cytosol)
   Genes: orf00828 or orf01391 or orf01491
   Rhea 29363, 29364; KEGG R01664; MetaNetX MNXR102033

75. Deoxycytidine deaminase (DCYTD), EC 3.5.4.5
   Deoxycytidine + H2O + H+ => Deoxyuridine + Ammonium  (cytosol)
   Genes: orf01486
   Rhea 13433, 13434; KEGG R02485; MetaNetX MNXR97207

76. Ribonucleoside-triphosphate reductase (CTP) (flavodoxin) (RNTR3c)
   CTP + Flavodoxin (reduced) - obsolete => DCTP + Flavodoxin (oxidized) - obsolete + H2O  (cytosol)
   Genes: orf03819 or (orf00728 and orf03819) or (orf03062 and orf03819) or (orf00728 and orf03819 and orf03820 and orf04200) or (orf03062 and orf03819 and orf03820 and orf04200)
   MetaNetX MNXR104077

77. Ribonucleoside-diphosphate reductase (CDP) (RNDR3), EC 1.17.4.1
   CDP + Reduced thioredoxin => DCDP + H2O + Oxidized thioredoxin  (cytosol)
   Genes: orf00927 or orf03209 or orf04148 or (orf00925 and orf00926) or (orf01426 and orf01427) or (orf01079 and orf01426 and orf01427) or (orf01426 and orf01427 and orf04148)
   KEGG R02024; MetaNetX MNXR104064

78. Ribonucleoside-diphosphate reductase (CDP) (glutaredoxin) (RNDR3b)
   CDP + Glutaredoxin (reduced) => DCDP + Glutaredoxin (oxidized) + H2O  (cytosol)
   Genes: orf00925 or (orf00120 and orf00925) or (orf00925 and orf00926) or (orf00925 and orf02450) or (orf00925 and orf02713) or (orf00120 and orf00925 and orf00926) or (orf00925 and orf00926 and orf02450) or (orf00925 and orf00926 and orf02713)
   MetaNetX MNXR104065

79. Diguanylate cyclase (DGUNC)
   2 GTP => Cyclic diguanosine monophosphate + 2 Diphosphate  (cytosol)
   Genes: orf00749 or orf00763 or orf01670 or orf02308 or orf02331 or orf02332 or orf02387 or orf02570 or orf02763 or orf02993 or orf03338 or orf03689 or orf04226 or orf04227
   MetaNetX MNXR97353

80. GTP amine hydrolysis (spontaneous) (GTPHs)
   GTP + H2O + H+ => Ammonium + XTP  (cytosol)
   Genes: none (spontaneous)
   MetaNetX MNXR100459

81. Nucleoside triphosphate pyrophosphorylase (xtp) (NTPP11), EC 3.6.1.-, 3.6.1.66
   H2O + XTP => H+ + Diphosphate + Xanthosine 5'-phosphate  (cytosol)
   Genes: orf00683
   Rhea 28610, 28611; KEGG R02720; MetaNetX MNXR102051

82. Guanylate cyclase (GUACYC), EC 4.6.1.1, 4.6.1.2
   GTP => 3',5'-Cyclic GMP + Diphosphate  (cytosol)
   Genes: orf00152 or orf00418 or orf00432 or orf01546
   Rhea 13665, 13666; KEGG R00434; MetaNetX MNXR100463

83. 3',5'-cyclic-nucleotide phosphodiesterase (PDE4), EC 3.1.4.17, 3.1.4.35
   3',5'-Cyclic GMP + H2O => GMP + H+  (cytosol)
   Genes: orf01553 or orf01872 or orf02287 or orf02387 or orf03741 or orf03985
   Rhea 16957, 16958; KEGG R01234; MetaNetX MNXR100078

84. Linear diguanylate phosphodiesterase (LDGUNPD)
   5-Phosphoguanylyl(3->5)guanosine + H2O => 2 GMP + H+  (cytosol)
   Genes: orf02104
   MetaNetX MNXR101036

85. Nucleoside diphosphatase  GDP (NDP3), EC 3.6.1.42, 3.6.1.5, 3.6.1.6
   GDP + H2O => GMP + H+ + Phosphate  (cytosol)
   Genes: orf00116 or orf02635
   Rhea 22156, 22157; KEGG R00328; MetaNetX MNXR101928

86. Nucleoside diphosphatase  UDP (NDP7), EC 3.1.3.2, 3.6.1.5, 3.6.1.6, 3.6.1.9
   H2O + UDP => H+ + Phosphate + UMP  (cytosol)
   Genes: orf00116
   KEGG R00155; MetaNetX MNXR101931

87. Nucleoside-diphosphate kinase (ATP:GDP) (NDPK1), EC 2.7.4.6
   ATP + GDP <=> ADP + GTP  (cytosol)
   Genes: orf01134 or orf03224
   Rhea 27686, 27687; KEGG R00330; MetaNetX MNXR96119

88. Nucleoside-diphosphate kinase (ATP:UDP) (NDPK2), EC 2.7.4.6
   ATP + UDP <=> ADP + UTP  (cytosol)
   Genes: orf01134 or orf03224
   Rhea 25098, 25099; KEGG R00156; MetaNetX MNXR101935

89. Nucleoside triphosphate pyrophosphorylase (utp) (NTPP8), EC 3.6.1.8, 3.6.1.9
   H2O + UTP => H+ + Diphosphate + UMP  (cytosol)
   Genes: orf00436 or orf03453
   Rhea 29395, 29396; KEGG R00662; MetaNetX MNXR102055

90. Ribonucleoside triphosphate reductase  UTP (RNTR4), EC 1.17.4.2
   Reduced thioredoxin + UTP => DUTP + H2O + Oxidized thioredoxin  (cytosol)
   Genes: orf00927
   KEGG R02023; MetaNetX MNXR104079

91. Ribonucleoside-triphosphate reductase (UTP) (flavodoxin) (RNTR4c)
   Flavodoxin (reduced) - obsolete + UTP => DUTP + Flavodoxin (oxidized) - obsolete + H2O  (cytosol)
   Genes: orf03819 or (orf00728 and orf03819) or (orf03062 and orf03819) or (orf00728 and orf03819 and orf03820 and orf04200) or (orf03062 and orf03819 and orf03820 and orf04200)
   MetaNetX MNXR104080

92. Nicotinate-nucleotide adenylyltransferase (NNATr), EC 2.7.7.1, 2.7.7.18
   ATP + H+ + Nicotinate D-ribonucleotide <=> Deamino-NAD+ + Diphosphate  (cytosol)
   Genes: orf03088
   Rhea 22860, 22861; KEGG R03005; MetaNetX MNXR101978

93. 5'-nucleotidase (XMP) (NTD10pp), EC 3.1.3.5
   H2O + Xanthosine 5'-phosphate => Phosphate + Xanthosine  (periplasm)
   Genes: orf03219 or orf04003
   Rhea 28530, 28531; KEGG R02719; MetaNetX MNXR102029

94. 5'-nucleotidase (IMP) (NTD11pp), EC 3.1.3.5, 3.1.3.99
   H2O + IMP => Inosine + Phosphate  (periplasm)
   Genes: orf03219 or orf04003
   Rhea 27718, 27719; KEGG R01126; MetaNetX MNXR102030

95. 5'-nucleotidase (dIMP) (periplasm) (NTD12pp)
   DIMP C10H12N4O7P + H2O => Deoxyinosine + Phosphate  (periplasm)
   Genes: orf03219 or orf04003
   Rhea 29383, 29384; MetaNetX MNXR102031

96. 5'-nucleotidase (dUMP) (NTD1pp), EC 3.1.3.5, 3.1.3.89
   DUMP + H2O => Deoxyuridine + Phosphate  (periplasm)
   Genes: orf03219 or orf04003
   Rhea 29355, 29356; KEGG R02102; MetaNetX MNXR102028

97. 5'-nucleotidase (UMP) (NTD2pp), EC 3.1.3.5
   H2O + UMP => Phosphate + Uridine  (periplasm)
   Genes: orf03219 or orf03367 or orf04003
   Rhea 29359, 29360; KEGG R00963; MetaNetX MNXR102032

98. 5'-nucleotidase (dCMP) (NTD3pp), EC 3.1.3.5, 3.1.3.89
   DCMP + H2O => Deoxycytidine + Phosphate  (periplasm)
   Genes: orf03219 or orf04003
   Rhea 29363, 29364; KEGG R01664; MetaNetX MNXR102033

99. 5'-nucleotidase (CMP) (NTD4), EC 3.1.3.5, 3.1.3.91
   CMP + H2O => Cytidine + Phosphate  (cytosol)
   Genes: orf00828 or orf01491 or orf03071
   Rhea 29367, 29368; KEGG R00511; MetaNetX MNXR102034

100. Cytidine deaminase (CYTD), EC 3.5.4.5
   Cytidine + H2O + H+ => Ammonium + Uridine  (cytosol)
   Genes: orf01486
   Rhea 16069, 16070; KEGG R01878; MetaNetX MNXR97039

101. ATP:cytidine 5'-phosphotransferase (CYTDK1), EC 2.7.1.213, 2.7.1.48
   ATP + Cytidine => ADP + CMP + H+  (cytosol)
   Genes: orf01554
   Rhea 24674, 24675; KEGG R00513; MetaNetX MNXR97041

102. Cytidine kinase (GTP) (CYTDK2), EC 2.7.1.213, 2.7.1.48
   Cytidine + GTP => CMP + GDP + H+  (cytosol)
   Genes: orf01554
   Rhea 28162, 28163; KEGG R00517; MetaNetX MNXR97042

103. 5'-nucleotidase (CMP) (NTD4pp), EC 3.1.3.5, 3.1.3.91
   CMP + H2O => Cytidine + Phosphate  (periplasm)
   Genes: orf03219 or orf03367 or orf04003
   Rhea 29367, 29368; KEGG R00511; MetaNetX MNXR102034

104. 5'-nucleotidase (dTMP) (NTD5pp), EC 3.1.3.35, 3.1.3.5, 3.1.3.89
   DTMP + H2O => Phosphate + Thymidine  (periplasm)
   Genes: orf03219 or orf04003
   Rhea 11080, 11081; KEGG R01569; MetaNetX MNXR102035

105. 5'-nucleotidase (dAMP) (NTD6pp), EC 3.1.3.5, 3.1.3.89
   DAMP + H2O => Deoxyadenosine + Phosphate  (periplasm)
   Genes: orf03219 or orf04003
   Rhea 29371, 29372; KEGG R02088; MetaNetX MNXR102036

106. 5'-nucleotidase (AMP) (NTD7), EC 3.1.3.5
   AMP + H2O => Adenosine + Phosphate  (cytosol)
   Genes: orf00317 or orf00828 or orf01491 or orf03071 or orf03951
   Rhea 29375, 29376; KEGG R00183; MetaNetX MNXR102037

107. Adenosine deaminase (ADA), EC 3.5.4.4
   Adenosine + H2O + H+ => Inosine + Ammonium  (cytosol)
   Genes: orf01322 or orf02417
   Rhea 24408, 24409; KEGG R01560; MetaNetX MNXR95432

108. Adenosine kinase (ADNK1), EC 2.7.1.20, 2.7.1.74
   Adenosine + ATP => ADP + AMP + H+  (cytosol)
   Genes: orf03224
   Rhea 20824, 20825; KEGG R00185; MetaNetX MNXR95456

109. 5'-nucleotidase (AMP) (NTD7pp), EC 3.1.3.5
   AMP + H2O => Adenosine + Phosphate  (periplasm)
   Genes: orf03219 or orf03367 or orf04003
   Rhea 29375, 29376; KEGG R00183; MetaNetX MNXR102037

110. 5'-nucleotidase (dGMP) (NTD8pp), EC 3.1.3.5, 3.1.3.89
   DGMP + H2O => Deoxyguanosine + Phosphate  (periplasm)
   Genes: orf03219 or orf04003
   Rhea 29379, 29380; KEGG R01968; MetaNetX MNXR102038

111. 5'-nucleotidase (GMP) (NTD9pp), EC 3.1.3.5
   GMP + H2O => Guanosine + Phosphate  (periplasm)
   Genes: orf03219 or orf03367 or orf04003
   Rhea 27714, 27715; KEGG R01227; MetaNetX MNXR100381

112. Nucleoside-triphosphatase (GTP) (NTP3), EC 3.6.1.15, 3.6.1.5, 3.6.5.1, 3.6.5.2, 3.6.5.3, 3.6.5.4, 3.6.5.5, 3.6.5.6
   GTP + H2O => GDP + H+ + Phosphate  (cytosol)
   Genes: orf00134 or orf00862 or orf01458 or orf01625 or orf03705 or orf03890 or orf03899 or (orf01625 and orf04084 and orf04246)
   Rhea 19669, 19670; KEGG R00335; MetaNetX MNXR102043

113. Nucleoside-triphosphatase (GTP) (periplasm) (NTP3pp), EC 3.6.1.15, 3.6.1.5, 3.6.5.1, 3.6.5.2, 3.6.5.3, 3.6.5.4, 3.6.5.5, 3.6.5.6
   GTP + H2O => GDP + H+ + Phosphate  (periplasm)
   Rhea 19669, 19670; KEGG R00335; MetaNetX MNXR102043

114. Nucleoside triphosphate pyrophosphorylase (gtp) (NTPP2), EC 3.6.1.-, 3.6.1.8, 3.6.1.9
   GTP + H2O => GMP + H+ + Diphosphate  (cytosol)
   Genes: orf03453 or orf03581
   Rhea 29391, 29392; KEGG R00426; MetaNetX MNXR102052

115. Nucleoside triphosphate pyrophosphorylase (atp) (NTPP6), EC 3.6.1.8, 3.6.1.9
   ATP + H2O => AMP + H+ + Diphosphate  (cytosol)
   Genes: orf02841 or orf03453
   Rhea 14245, 14246; KEGG R00087; MetaNetX MNXR102054

116. Nucleoside triphosphate tripolyhydrolase (NTPTP2)
   GTP + H2O => Guanosine + Inorganic triphosphate  (cytosol)
   Genes: orf03525
   Rhea 30559, 30560; MetaNetX MNXR102058

117. Pyruvate kinase(2) (PYK2), EC 2.7.1.40
   H+ + Phosphoenolpyruvate + UDP => Pyruvate + UTP  (cytosol)
   Genes: orf01831
   KEGG R00659; MetaNetX MNXR103372

118. Pyruvate kinase(3) (PYK3), EC 2.7.1.40
   GDP + H+ + Phosphoenolpyruvate => GTP + Pyruvate  (cytosol)
   Genes: orf01831
   Rhea 30295, 30296; KEGG R00430; MetaNetX MNXR100460

119. Ribonucleoside-diphosphate reductase (ADP) (RNDR1), EC 1.17.4.1
   ADP + Reduced thioredoxin => DADP + H2O + Oxidized thioredoxin  (cytosol)
   Genes: orf00927 or orf03209 or orf04148 or (orf00925 and orf00926) or (orf01426 and orf01427) or (orf01079 and orf01426 and orf01427) or (orf01426 and orf01427 and orf04148)
   KEGG R02017; MetaNetX MNXR104060

120. Deoxyadenylate kinase (DADK), EC 2.7.4.11, 2.7.4.13, 2.7.4.3
   ATP + DAMP <=> ADP + DADP  (cytosol)
   Genes: orf03224
   Rhea 23100, 23101; KEGG R01547; MetaNetX MNXR96117

121. Nucleoside-diphosphate kinase (ATP:dADP) (NDPK8), EC 2.7.4.6
   ATP + DADP <=> ADP + DATP  (cytosol)
   Genes: orf01134 or orf03224
   Rhea 27674, 27675; KEGG R01137; MetaNetX MNXR101940

122. DATP amine hydrolysis (spontaneous) (DATPHs)
   DATP + H2O + H+ => DITP(4-) + Ammonium  (cytosol)
   Genes: none (spontaneous)
   MetaNetX MNXR97174

123. Nucleoside-triphosphatase (dITP) (NTP11)
   DITP(4-) + H2O => DIDP; 2'-deoxyinosine-5'-diphosphate(3-) + H+ + Phosphate  (cytosol)
   Genes: orf03664
   Rhea 30859, 30860; MetaNetX MNXR102040

124. Nucleoside triphosphate pyrophosphorylase (ditp) (NTPP10), EC 3.6.1.-, 3.6.1.66
   DITP(4-) + H2O => DIMP C10H12N4O7P + H+ + Diphosphate  (cytosol)
   Genes: orf00683
   Rhea 28342, 28343; KEGG R03531; MetaNetX MNXR102050

125. 5'-nucleotidase (dIMP) (NTD12)
   DIMP C10H12N4O7P + H2O => Deoxyinosine + Phosphate  (cytosol)
   Genes: orf00317 or orf00828 or orf01391 or orf01491
   Rhea 29383, 29384; MetaNetX MNXR102031

126. Nucleoside triphosphate pyrophosphorylase (datp) (NTPP5), EC 3.6.1.19, 3.6.1.9
   DATP + H2O => DAMP + H+ + Diphosphate  (cytosol)
   Genes: orf01821 or orf03453
   Rhea 28334, 28335; MetaNetX MNXR97173

127. 5'-nucleotidase (dAMP) (NTD6), EC 3.1.3.5, 3.1.3.89
   DAMP + H2O => Deoxyadenosine + Phosphate  (cytosol)
   Genes: orf00828 or orf01391 or orf01491 or orf03951
   Rhea 29371, 29372; KEGG R02088; MetaNetX MNXR102036

128. Deoxyadenosine deaminase (DADA), EC 3.5.4.4
   Deoxyadenosine + H2O + H+ => Deoxyinosine + Ammonium  (cytosol)
   Genes: orf02417
   Rhea 28190, 28191; KEGG R02556; MetaNetX MNXR97076

129. Ribonucleoside-diphosphate reductase (ADP) (glutaredoxin) (RNDR1b)
   ADP + Glutaredoxin (reduced) => DADP + Glutaredoxin (oxidized) + H2O  (cytosol)
   Genes: orf00925 or (orf00120 and orf00925) or (orf00925 and orf00926) or (orf00925 and orf02450) or (orf00925 and orf02713) or (orf00120 and orf00925 and orf00926) or (orf00925 and orf00926 and orf02450) or (orf00925 and orf00926 and orf02713)
   MetaNetX MNXR104061

130. Ribonucleoside-diphosphate reductase (GDP) (RNDR2), EC 1.17.4.1
   GDP + Reduced thioredoxin => DGDP + H2O + Oxidized thioredoxin  (cytosol)
   Genes: orf00927 or orf03209 or orf04148 or (orf00925 and orf00926) or (orf01426 and orf01427) or (orf01079 and orf01426 and orf01427) or (orf01426 and orf01427 and orf04148)
   KEGG R02019; MetaNetX MNXR104062

131. Deoxyguanylate kinase (dGMP:ATP) (DGK1), EC 2.7.4.12, 2.7.4.13, 2.7.4.8
   ATP + DGMP <=> ADP + DGDP  (cytosol)
   Genes: orf00084
   Rhea 12697, 12698; KEGG R02090; MetaNetX MNXR97320

132. Nucleoside-diphosphate kinase (ATP:dGDP) (NDPK5), EC 2.7.4.6
   ATP + DGDP <=> ADP + DGTP  (cytosol)
   Genes: orf01134 or orf03224
   Rhea 27690, 27691; KEGG R01857; MetaNetX MNXR96118

133. Nucleoside triphosphate pyrophosphorylase (dgtp) (NTPP1), EC 3.6.1.-, 3.6.1.19, 3.6.1.9
   DGTP + H2O => DGMP + H+ + Diphosphate  (cytosol)
   Genes: orf03453 or orf03581
   Rhea 28362, 28363; KEGG R01855; MetaNetX MNXR102049

134. 5'-nucleotidase (dGMP) (NTD8), EC 3.1.3.5, 3.1.3.89
   DGMP + H2O => Deoxyguanosine + Phosphate  (cytosol)
   Genes: orf00317 or orf00828 or orf01391 or orf01491 or orf03951
   Rhea 29379, 29380; KEGG R01968; MetaNetX MNXR102038

135. Nucleoside triphosphate tripolyhydrolase (NTPTP1), EC 3.1.5.1
   DGTP + H2O => Deoxyguanosine + Inorganic triphosphate  (cytosol)
   Genes: orf03525
   Rhea 15193, 15194; KEGG R01856; MetaNetX MNXR102057

136. Ribonucleoside-diphosphate reductase (GDP) (glutaredoxin) (RNDR2b)
   GDP + Glutaredoxin (reduced) => DGDP + Glutaredoxin (oxidized) + H2O  (cytosol)
   Genes: orf00925 or (orf00120 and orf00925) or (orf00925 and orf00926) or (orf00925 and orf02450) or (orf00925 and orf02713) or (orf00120 and orf00925 and orf00926) or (orf00925 and orf00926 and orf02450) or (orf00925 and orf00926 and orf02713)
   MetaNetX MNXR104063

137. Ribonucleoside-diphosphate reductase (UDP) (RNDR4), EC 1.17.4.1
   Reduced thioredoxin + UDP => DUDP + H2O + Oxidized thioredoxin  (cytosol)
   Genes: orf00927 or orf03209 or orf04148 or (orf00925 and orf00926) or (orf01426 and orf01427) or (orf01079 and orf01426 and orf01427) or (orf01426 and orf01427 and orf04148)
   KEGG R02018; MetaNetX MNXR104066

138. Ribonucleoside-diphosphate reductase (UDP) (glutaredoxin) (RNDR4b)
   Glutaredoxin (reduced) + UDP => DUDP + Glutaredoxin (oxidized) + H2O  (cytosol)
   Genes: orf00925 or (orf00120 and orf00925) or (orf00925 and orf00926) or (orf00925 and orf02450) or (orf00925 and orf02713) or (orf00120 and orf00925 and orf00926) or (orf00925 and orf00926 and orf02450) or (orf00925 and orf00926 and orf02713)
   MetaNetX MNXR104067

139. Ribonucleoside triphosphate reductase  ATP (RNTR1), EC 1.17.4.2
   ATP + Reduced thioredoxin => DATP + H2O + Oxidized thioredoxin  (cytosol)
   Genes: orf00927
   KEGG R02014; MetaNetX MNXR104070

140. Ribonucleoside-triphosphate reductase (ATP) (flavodoxin) (RNTR1c)
   ATP + Flavodoxin (reduced) - obsolete => DATP + Flavodoxin (oxidized) - obsolete + H2O  (cytosol)
   Genes: orf03819 or (orf00728 and orf03819) or (orf03062 and orf03819) or (orf00728 and orf03819 and orf03820 and orf04200) or (orf03062 and orf03819 and orf03820 and orf04200)
   MetaNetX MNXR104071

141. Ribonucleoside triphosphate reductase  GTP (RNTR2), EC 1.17.4.2
   GTP + Reduced thioredoxin => DGTP + H2O + Oxidized thioredoxin  (cytosol)
   Genes: orf00927
   KEGG R02020; MetaNetX MNXR104073

142. Ribonucleoside-triphosphate reductase (GTP) (flavodoxin) (RNTR2c)
   Flavodoxin (reduced) - obsolete + GTP => DGTP + Flavodoxin (oxidized) - obsolete + H2O  (cytosol)
   Genes: orf03819 or (orf00728 and orf03819) or (orf03062 and orf03819) or (orf00728 and orf03819 and orf03820 and orf04200) or (orf03062 and orf03819 and orf03820 and orf04200)
   MetaNetX MNXR104074

Genes: orf03853, orf03367, orf00828, orf01322, orf02417, orf03224, orf00579, orf01546, orf04130, orf00319, orf00593, orf03229, orf01639, orf01848, orf03627, orf00733, orf00116, orf00337, orf01101, orf01486, orf01554, orf02836, orf01555, orf00084, orf00749, orf00763, orf01670, orf02308, orf02331, orf02332, orf02387, orf02570, orf02763, orf02993, orf03338, orf03689, orf04226, orf04227, orf02677, orf00421, orf02055, orf03675, orf03677, orf00092, orf03222, orf00152, orf00418, orf00432, orf03417, orf03553, orf01263, orf01324, orf03396, orf03395, orf01264, orf03636, orf02104, orf02635, orf01134, orf03088, orf01391, orf01491, orf03684, orf03951, orf03219, orf04003, orf00317, orf03071, orf03664, orf03899, orf00134, orf00862, orf01458, orf01625, orf03705, orf03890, orf04084, orf04246, orf00088, orf03453, orf03581, orf00683, orf02526, orf01821, orf02841, orf00436, orf03525, orf00595, orf02571, orf03741, orf03985, orf01553, orf01872, orf02287, orf03050, orf01831, orf04105, orf00927, orf03209, orf04148, orf00925, orf00926, orf01426, orf01427, orf01079, orf00120, orf02450, orf02713, orf03819, orf00728, orf03062, orf03820, orf04200, orf00798, orf03515, orf01183